Pathway: Propanoate metabolism - Clostridium botulinum BKT015925
KEGG pathway cbn00640
Organism: Clostridium botulinum BKT015925 (Prokaryotes > Bacteria > Clostridia > Clostridium)
Derived from the reference map by orthology, which does not show that the pathway is active here.
Class: Metabolism > Carbohydrate metabolism

## Reactions
  Propanoyl-CoA <=> Propenoyl-CoA. Electron-transferring flavoprotein + Propanoyl-CoA <=> Reduced electron-transferring flavoprotein + Propenoyl-CoA (R04432, EC 1.3.8.1). Catalysed by butyryl-CoA dehydrogenase: CbC4_1602, CbC4_2220.
  (S)-Methylmalonyl-CoA <=> (R)-Methylmalonyl-CoA. (R)-Methylmalonyl-CoA <=> (S)-Methylmalonyl-CoA (R02765, EC 5.1.99.1). Catalysed by methylmalonyl-CoA/ethylmalonyl-CoA epimerase: CbC4_1685.
  Propanoyl phosphate <=> Propanoyl-CoA. Propanoyl-CoA + Orthophosphate <=> Propanoyl phosphate + CoA (R00921, EC 2.3.1.8). Catalysed by phosphate acetyltransferase: eutD (CbC4_1483).
  2-Oxobutanoate <=> Propanoyl-CoA. 2-Oxobutanoate + CoA <=> Propanoyl-CoA + Formate (R06987, EC 2.3.1.54). Catalysed by formate C-acetyltransferase: pflB (CbC4_1793).
  Propanoate <=> Propanoyl-CoA. Acetyl-CoA + Propanoate <=> Acetate + Propanoyl-CoA (R00928, EC 2.8.3.1). Catalysed by propionate CoA-transferase: CbC4_1686, CbC4_2162.
  Propanoate <=> Propanoyl phosphate. ATP + Propanoate <=> ADP + Propanoyl phosphate (R01353, EC 2.7.2.1). Catalysed by acetate kinase: ackA (CbC4_1482).
  Acetyl-CoA => Malonyl-CoA. ATP + Acetyl-CoA + HCO3- <=> ADP + Orthophosphate + Malonyl-CoA (R00742, EC 6.4.1.2). Catalysed by acetyl-CoA carboxylase, biotin carboxylase subunit: accC (CbC4_0053), CbC4_1980; acetyl-CoA carboxylase carboxyl transferase subunit alpha: accA (CbC4_0055); acetyl-CoA carboxylase carboxyl transferase subunit beta: accD (CbC4_0054); acetyl-CoA carboxylase biotin carboxyl carrier protein: CbC4_0051, CbC4_1981.
  (S)-Lactate <=> Lactoyl-CoA. Lactoyl-CoA + Propanoate <=> (S)-Lactate + Propanoyl-CoA (R01449, EC 2.8.3.1). Catalysed by propionate CoA-transferase: CbC4_1686, CbC4_2162.
  Lactoyl-CoA <=> Propenoyl-CoA. Lactoyl-CoA <=> Propenoyl-CoA + H2O (R02963, EC 4.2.1.54). Catalysed by lactoyl-CoA dehydratase subunit alpha: CbC4_1683; lactoyl-CoA dehydratase subunit beta: CbC4_1682.
